Pathway: Novobiocin biosynthesis - Helicobacter pylori Puno120
KEGG pathway hep00401
Organism: Helicobacter pylori Puno120 (Prokaryotes > Bacteria > Campylobacterota > Helicobacter)
Genes are placed on KEGG's reference pathway by orthology. The organism may not use every step.
Class: Metabolism > Biosynthesis of other secondary metabolites

[Reactions]
  L-Tyrosine <=> 3-(4-Hydroxyphenyl)pyruvate. L-Tyrosine + 2-Oxoglutarate <=> 3-(4-Hydroxyphenyl)pyruvate + L-Glutamate (R00734, EC 2.6.1.1). Catalysed by aspartate aminotransferase: HPPN120_03350.
  Prephenate => 3-(4-Hydroxyphenyl)pyruvate. Prephenate + NAD+ <=> 3-(4-Hydroxyphenyl)pyruvate + CO2 + NADH + H+ (R01728, EC 1.3.1.12). Catalysed by prephenate dehydrogenase: HPPN120_06805.
